One subsystem of SRR9220271.asm1 (Gibbons-Lab/2021_microbiome_course_data), a genome-scale metabolic model of an organism or community that the file does not name: 4 reactions and 3 genes.
The model file names no subsystems; reactions are grouped by the subsystem or pathway that their identifiers have in BiGG, VMH, KEGG or MetaCyc, so a group may be only a fragment of its pathway.

reaction | equation | compartment | EC | gene rule | PMID
Malic enzyme (NAD) | L-Malate + NAD+ => CO2 + NADH + Pyruvate | cytosol | 1.1.1.38, 1.1.1.39 | k141_3_116 | -
Malic enzyme (NADP) | L-Malate + NADP+ => CO2 + NADPH + Pyruvate | cytosol | 1.1.1.40 | k141_39_6 or k141_3_116 | -
Inorganic diphosphatase | H2O + Diphosphate => H+ + 2 Phosphate | cytosol | 3.6.1.1 | k141_36_147 | -
Inorganic triphosphatase | H2O + Inorganic triphosphate => H+ + Phosphate + Diphosphate | cytosol | 3.6.1.25 | k141_36_147 | -

Genes: k141_3_116, k141_39_6, k141_36_147

Subsystem: Anaplerotic Reactions